Vitamin B6 metabolism in an organism or community that the file does not name
Subsystem of gapfilled_cpd00056_c0 (C-CoMP-STC/GEM-mit1002), a genome-scale metabolic model of an organism or community that the file does not name. It holds 8 reactions and 8 genes.
The model file names no subsystems; reactions are grouped by the subsystem or pathway that their identifiers have in BiGG, VMH, KEGG or MetaCyc, so a group may be only a fragment of its pathway.

1. pyridoxine 5'-phosphate synthase (rxn04070_c0), EC 2.6.99.2
   1-deoxy-D-xylulose5-phosphate + 3-Amino-2-oxopropyl phosphate -> 2 H2O + Phosphate + H+ + Pyridoxine phosphate  (cytosol)
   Genes: 771

2. Pyridoxine 5-phosphate:oxygen oxidoreductase (deaminating) (rxn00209_c0), EC 1.4.3.5
   O2 + Pyridoxine phosphate -> Pyridoxal phosphate + H2O2  (cytosol)
   Genes: 1672 or 2621

3. D-erythrose 4-phosphate:NAD+ oxidoreductase (rxn01331_c0), EC 1.2.1.72
   H2O + NAD + D-Erythrose4-phosphate -> NADH + 2 H+ + 4-Phosphoerythronate  (cytosol)
   Genes: 840

4. 4-phospho-D-erythronate:NAD+ 2-oxidoreductase (rxn02939_c0), EC 1.1.1.290
   NAD + 4-Phosphoerythronate <-> NADH + H+ + 2-Oxo-3-hydroxy-4-phosphobutanoate  (cytosol)
   Genes: 2447

5. O-Phospho-4-hydroxy-L-threonine:2-oxoglutarate aminotransferase (rxn03445_c0), EC 2.6.1.52
   2-Oxoglutarate + 4-(Phosphonooxy)-threonine <-> L-Glutamate + 2-Oxo-3-hydroxy-4-phosphobutanoate  (cytosol)
   Genes: 2107

6. Pyridoxamine-5'-phosphate:oxygen oxidoreductase (deaminating) (rxn00208_c0), EC 1.4.3.5
   H2O + O2 + Pyridoxamine phosphate -> NH3 + Pyridoxal phosphate + H2O2  (cytosol)
   Genes: 1672 or 2621

7. NAD-dependent threonine 4-phosphate dehydrogenase (rxn03951_c0), EC 1.1.1.262
   NAD + 4-(Phosphonooxy)-threonine <-> NADH + H+ + 2-Amino-3-oxo-4-phosphonooxybutyrate  (cytosol)
   Genes: 762

8. O-Phospho-4-hydroxy-L-threonine phospho-lyase (adding water) (rxn03446_c0), EC 4.2.3.1
   H2O + 4-(Phosphonooxy)-threonine -> Phosphate + 4-Hydroxy-L-threonine  (cytosol)
   Genes: 2980